EMBL GEMs Plesiomonas shigelloides NCTC10360: Tyrosine, Tryptophan, and Phenylalanine Metabolism
Organism: Plesiomonas shigelloides NCTC10360
22 reactions and 20 genes.
The model file names no subsystems; reactions are grouped by the subsystem or pathway that their identifiers have in BiGG, VMH, KEGG or MetaCyc, so a group may be only a fragment of its pathway.

1. 3-deoxy-D-arabino-heptulosonate 7-phosphate synthetase, EC 2.5.1.54
   D-Erythrose 4-phosphate + H2O + Phosphoenolpyruvate => 2-Dehydro-3-deoxy-D-arabino-heptonate 7-phosphate + Phosphate  (cytosol)
   Genes: WP_010863791.1 or WP_039045505.1 or WP_064977561.1

2. 3-dehydroquinate synthase, EC 4.2.3.4
   2-Dehydro-3-deoxy-D-arabino-heptonate 7-phosphate => 3-Dehydroquinate + Phosphate  (cytosol)
   Genes: WP_010862775.1

3. 3-dehydroquinate dehydratase, irreversible, EC 4.2.1.10
   3-Dehydroquinate => 3-Dehydroshikimate + H2O  (cytosol)
   Genes: aroQ [WP_010862678_1]

4. Shikimate dehydrogenase, EC 1.1.1.282
   3-Dehydroshikimate + H+ + Nicotinamide adenine dinucleotide phosphate - reduced <=> Nicotinamide adenine dinucleotide phosphate + Shikimate  (cytosol)
   Genes: WP_064977139.1

5. Shikimate kinase, EC 2.7.1.71
   ATP + Shikimate => ADP + H+ + Shikimate 5-phosphate  (cytosol)
   Genes: aroK [WP_010862776_1]

6. 3-phosphoshikimate 1-carboxyvinyltransferase, EC 2.5.1.19
   Phosphoenolpyruvate + Shikimate 5-phosphate <=> 5-O-(1-Carboxyvinyl)-3-phosphoshikimate + Phosphate  (cytosol)
   Genes: WP_064977971.1

7. Chorismate synthase, EC 4.2.3.5
   5-O-(1-Carboxyvinyl)-3-phosphoshikimate => Chorismate + Phosphate  (cytosol)
   Genes: WP_039046024.1

8. Anthranilate synthase, EC 4.1.3.27
   Chorismate + L-Glutamine => Anthranilate + L-Glutamate + H+ + Pyruvate  (cytosol)
   Genes: WP_064977931.1 and WP_064977932.1

9. Anthranilate phosphoribosyltransferase, EC 2.4.2.18
   Anthranilate + 5-Phospho-alpha-D-ribose 1-diphosphate => Diphosphate + N-(5-Phospho-D-ribosyl)anthranilate  (cytosol)
   Genes: WP_064977932.1

10. Phosphoribosylanthranilate isomerase (irreversible), EC 5.3.1.24
   N-(5-Phospho-D-ribosyl)anthranilate => 1-(2-Carboxyphenylamino)-1-deoxy-D-ribulose 5-phosphate  (cytosol)
   Genes: WP_064977933.1

11. Indole-3-glycerol-phosphate synthase, EC 4.1.1.48
   1-(2-Carboxyphenylamino)-1-deoxy-D-ribulose 5-phosphate + H+ => C'-(3-Indolyl)-glycerol 3-phosphate + CO2 + H2O  (cytosol)
   Genes: WP_064977933.1

12. Tryptophan synthase (indoleglycerol phosphate), EC 4.2.1.20
   C'-(3-Indolyl)-glycerol 3-phosphate + L-Serine => Glyceraldehyde 3-phosphate + H2O + L-Tryptophan  (cytosol)
   Genes: WP_064977934.1 and WP_064977935.1

13. Tryptophanase (L-tryptophan), EC 4.1.99.1
   H2O + L-Tryptophan <=> Indole + Ammonium + Pyruvate  (cytosol)
   Genes: WP_064977414.1

14. Tryptophan synthase (indole), EC 4.2.1.20
   Indole + L-Serine => H2O + L-Tryptophan  (cytosol)
   Genes: WP_064977934.1 and WP_064977935.1

15. Tryptophan synthase (indoleglycerol phosphate), EC 4.2.1.20
   C'-(3-Indolyl)-glycerol 3-phosphate => Glyceraldehyde 3-phosphate + Indole  (cytosol)
   Genes: WP_064977934.1 and WP_064977935.1

16. Phenylalanine transaminase, EC 2.6.1.9
   2-Oxoglutarate + L-Phenylalanine <=> L-Glutamate + Phenylpyruvate  (cytosol)
   Genes: WP_010862914.1 or WP_064977579.1 or WP_064977972.1

17. Tyrosine transaminase, EC 2.6.1.1, 2.6.1.5, 2.6.1.57
   2-Oxoglutarate + L-Tyrosine <=> 3-(4-Hydroxyphenyl)pyruvate + L-Glutamate  (cytosol)
   Genes: WP_064977579.1 or WP_064977972.1

18. Indolepyruvate ferredoxin oxidoreductase (phenylpyvurate)
   Coenzyme A + Phenylpyruvate + Ferredoxin (oxidized form 4:2) <=> CO2 + H+ + Phenylacetyl-CoA + Ferredoxin (reduced form 4:2)  (cytosol)

19. Chorismate mutase, EC 5.4.99.5
   Chorismate => Prephenate  (cytosol)
   Genes: WP_039045506.1

20. Prephenate dehydrogenase, EC 1.3.1.12
   Nicotinamide adenine dinucleotide + Prephenate => 3-(4-Hydroxyphenyl)pyruvate + CO2 + Nicotinamide adenine dinucleotide - reduced  (cytosol)
   Genes: WP_039045506.1

21. Indole 3 pyruvate decarboxylase, EC 4.1.1.74
   H+ + Indolepyruvate <=> CO2 + Indole 3 acetaldehyde  (cytosol)

22. Phospho-L-tyrosine phosphatase (periplasmic)
   H2O + Phosphotyrosine => Phosphate + L-Tyrosine  (periplasm)
   Genes: aphA [WP_010863830_1]